A KEGG organism pathway
Organism: Neodiprion fabricii (Eukaryotes > Animals > Insects > Hymenoptera) (part 4 of 9)
Derived from the reference map by orthology, which does not show that the pathway is active here.

Reaction sequence 58 (genes listed for only part of it):
Step 7: L-Serine + Glyoxylate <=> Hydroxypyruvate + Glycine (R00588, EC 2.6.1.45). Catalysed by alanine-glyoxylate transaminase / serine-glyoxylate transaminase / serine-pyruvate transaminase: Agxt.
Step 8: Hydroxypyruvate <=> D-Glycerate. D-Glycerate + NAD+ <=> Hydroxypyruvate + NADH + H+ (R01388, EC 1.1.1.81). Catalysed by glyoxylate/hydroxypyruvate reductase: 124176595. Alternatively: D-Glycerate + NADP+ <=> Hydroxypyruvate + NADPH + H+ (R01392, EC 1.1.1.79, 1.1.1.81). Catalysed by glyoxylate/hydroxypyruvate reductase: 124176595.
Step 9: D-Glycerate <=> 3-Phospho-D-glycerate. Reaction R01514. No gene is listed for this step.
Step 10: From the product of step 7: Glycine <=> Ammonia. Reaction R01221 (124180477, 124181527, 124184699, ppl), as in step 4 of reaction sequence 31.

Reaction sequence 59 (genes listed for only part of it):
Step 1: GTP <=> Formamidopyrimidine nucleoside triphosphate. Reaction R00428 (Pu), as in step 1 of reaction sequence 17.
Step 2: Formamidopyrimidine nucleoside triphosphate <=> 2,5-Diaminopyrimidine nucleoside triphosphate. Reaction R05046 (Pu), as in step 2 of reaction sequence 17.
Step 3: 2,5-Diaminopyrimidine nucleoside triphosphate <=> 2,5-Diamino-6-(5'-triphosphoryl-3',4'-trihydroxy-2'-oxopentyl)-amino-4-oxopyrimidine. Reaction R05048 (Pu), as in step 3 of reaction sequence 17.
Step 4: 2,5-Diamino-6-(5'-triphosphoryl-3',4'-trihydroxy-2'-oxopentyl)-amino-4-oxopyrimidine <=> 7,8-Dihydroneopterin 3'-triphosphate. Reaction R04639 (Pu), as in step 4 of reaction sequence 17.
Step 5: 7,8-Dihydroneopterin 3'-triphosphate <=> Dihydroneopterin phosphate. Reaction R04638. No gene is listed for this step.
Step 6: Dihydroneopterin phosphate <=> 7,8-Dihydroneopterin. Reaction R04621. No gene is listed for this step.
Alternative to steps 5-6: 7,8-Dihydroneopterin 3'-triphosphate <=> 7,8-Dihydroneopterin. 7,8-Dihydroneopterin 3'-triphosphate + 3 H2O <=> 7,8-Dihydroneopterin + 3 Orthophosphate (R04620, EC 3.1.3.1). Catalysed by alkaline phosphatase: 124183071, 124183428, 124183644, 124183645, 124185415.
Step 7: 7,8-Dihydroneopterin <=> 6-(Hydroxymethyl)-7,8-dihydropterin. Reaction R03504. No gene is listed for this step.
Step 8: 6-(Hydroxymethyl)-7,8-dihydropterin <=> 6-Hydroxymethyl-7,8-dihydropterin diphosphate. Reaction R03503. No gene is listed for this step.
Step 9: From the product of step 7: 6-(Hydroxymethyl)-7,8-dihydropterin <=> Dihydropteroate. Reaction R03066. No gene is listed for this step.
Step 10: From the product of step 8: 6-Hydroxymethyl-7,8-dihydropterin diphosphate <=> Dihydropteroate. Reaction R03067. No gene is listed for this step.
Step 11: Dihydropteroate <=> Dihydrofolate. ATP + Dihydropteroate + L-Glutamate <=> ADP + Orthophosphate + Dihydrofolate (R02237, EC 6.3.2.17). Catalysed by folylpolyglutamate synthase: Fpgs1 (124175736).
Step 12: Dihydrofolate <=> Tetrahydrofolate. Tetrahydrofolate + NAD+ <=> Dihydrofolate + NADH + H+ (R00936, EC 1.5.1.3). Catalysed by dihydrofolate reductase: Dhfr (124177495). Alternatively: Tetrahydrofolate + NADP+ <=> Dihydrofolate + NADPH + H+ (R00939, EC 1.5.1.3). Catalysed by dihydrofolate reductase: Dhfr.

Reaction sequence 60 (genes listed for only part of it):
Step 1: L-Methionine <=> S-Adenosyl-L-methionine. Reaction R00177 (Sam-S), as in step 1 of reaction sequence 28.
Step 2: S-Adenosyl-L-methionine <=> S-Adenosylmethioninamine. S-Adenosyl-L-methionine + H+ <=> S-Adenosylmethioninamine + CO2 (R00178, EC 4.1.1.50). Catalysed by S-adenosylmethionine decarboxylase: SamDC (124178039).
Step 3: S-Adenosylmethioninamine <=> 5'-Methylthioadenosine. S-Adenosylmethioninamine + Putrescine <=> 5'-Methylthioadenosine + Spermidine (R01920, EC 2.5.1.16). Catalysed by spermidine synthase: SpdS (124181674).
Step 4: 5'-Methylthioadenosine <=> 5-Methylthio-D-ribose. Reaction R01401. No gene is listed for this step.
Step 5: 5-Methylthio-D-ribose <=> S-Methyl-5-thio-D-ribose 1-phosphate. Reaction R04143. No gene is listed for this step.
Alternative to steps 4-5: 5'-Methylthioadenosine <=> S-Methyl-5-thio-D-ribose 1-phosphate. 5'-Methylthioadenosine + Orthophosphate <=> Adenine + S-Methyl-5-thio-D-ribose 1-phosphate (R01402, EC 2.4.2.28). Catalysed by 5'-methylthioadenosine phosphorylase: 124174505.
Step 6: S-Methyl-5-thio-D-ribose 1-phosphate <=> S-Methyl-5-thio-D-ribulose 1-phosphate (R04420, EC 5.3.1.23). Catalysed by methylthioribose-1-phosphate isomerase: 124177549.
Step 7: S-Methyl-5-thio-D-ribulose 1-phosphate <=> 2,3-Diketo-5-methylthiopentyl-1-phosphate. S-Methyl-5-thio-D-ribulose 1-phosphate <=> 2,3-Diketo-5-methylthiopentyl-1-phosphate + H2O (R07392, EC 4.2.1.109). Catalysed by methylthioribulose-1-phosphate dehydratase: 124187196.
Step 8: 2,3-Diketo-5-methylthiopentyl-1-phosphate <=> 2-Hydroxy-3-keto-5-methylthiopentenyl-1-phosphate. Reaction R07393. No gene is listed for this step.
Step 9: 2-Hydroxy-3-keto-5-methylthiopentenyl-1-phosphate <=> 1,2-Dihydroxy-5-(methylthio)pent-1-en-3-one. Reaction R07394. No gene is listed for this step.
Step 10: 1,2-Dihydroxy-5-(methylthio)pent-1-en-3-one <=> 4-Methylthio-2-oxobutanoic acid. 1,2-Dihydroxy-5-(methylthio)pent-1-en-3-one + Oxygen <=> 4-Methylthio-2-oxobutanoic acid + Formate (R07364, EC 1.13.11.54). Catalysed by 1,2-dihydroxy-3-keto-5-methylthiopentene dioxygenase: Adi1 (124176881).
Step 11: 4-Methylthio-2-oxobutanoic acid <=> L-Methionine. 4-Methylthio-2-oxobutanoic acid + L-Glutamate <=> L-Methionine + 2-Oxoglutarate (R07396, EC 2.6.1.5). Catalysed by tyrosine aminotransferase: Tat.

Reaction sequence 61 (genes listed for only part of it):
Step 1: Heparan sulfate <=> (GlcA)2 (GlcN)1 (GlcNAc)1 (LIdoA)1 (S)4. Heparan sulfate + H2O <=> Heparan sulfate + G13034 (R07811, EC 3.2.1.166). Catalysed by heparanase: 124186177.
Step 2: (GlcA)2 (GlcN)1 (GlcNAc)1 (LIdoA)1 (S)4 <=> (GlcA)2 (GlcN)1 (GlcNAc)1 (LIdoA)1 (S)3. G13034 + H2O <=> G13035 + Sulfate (R07812, EC 3.1.6.13). Catalysed by iduronate 2-sulfatase: Ids (124185353).
Step 3: (GlcA)2 (GlcN)1 (GlcNAc)1 (LIdoA)1 (S)3 <=> (GlcA)2 (GlcN)1 (GlcNAc)1 (S)3. Reaction R07813. No gene is listed for this step.
Step 4: (GlcA)2 (GlcN)1 (GlcNAc)1 (S)3 <=> (GlcA)2 (GlcN)1 (GlcNAc)1 (S)2. G13036 + H2O <=> G13037 + Sulfate (R07814, EC 3.10.1.1). Catalysed by N-sulfoglucosamine sulfohydrolase: Sgsh (124183572).
Step 5: (GlcA)2 (GlcN)1 (GlcNAc)1 (S)2 <=> (GlcA)2 (GlcNAc)2 (S)2. Acetyl-CoA + G13037 <=> CoA + G13038 (R07815, EC 2.3.1.78). Catalysed by heparan-alpha-glucosaminide N-acetyltransferase: 124183695, 124185985.
Step 6: (GlcA)2 (GlcNAc)2 (S)2 <=> (GlcA)2 (GlcNAc)1 (S)2. G13038 + H2O <=> G13039 + N-Acetyl-D-glucosamine (R07816, EC 3.2.1.50). Catalysed by alpha-N-acetylglucosaminidase: Naglu (124181278).
Step 7: (GlcA)2 (GlcNAc)1 (S)2 <=> (GlcA)2 (GlcNAc)1 (S)1. Reaction R07817. No gene is listed for this step.
Step 8: (GlcA)2 (GlcNAc)1 (S)1 <=> (GlcA)1 (GlcNAc)1 (S)1. G13040 + H2O <=> G09660 + D-Glucuronate (R07818, EC 3.2.1.31). Catalysed by beta-glucuronidase: 124182167.
Step 9: (GlcA)1 (GlcNAc)1 (S)1 <=> (GlcA)1 (GlcNAc)1. G09660 + H2O <=> G02632 + Sulfate (R07819, EC 3.1.6.14). Catalysed by N-acetylglucosamine-6-sulfatase: 124178011.

Reaction sequence 62 (genes listed for only part of it):
Step 1: 4-Hydroxybenzoate + all-trans-Polyprenyl diphosphate <=> 4-Hydroxy-3-polyprenylbenzoate. all-trans-Polyprenyl diphosphate + 4-Hydroxybenzoate <=> 4-Hydroxy-3-polyprenylbenzoate + Diphosphate (R05000, EC 2.5.1.39). Catalysed by 4-hydroxybenzoate polyprenyltransferase: Coq2 (124184478).
Step 2: 4-Hydroxy-3-polyprenylbenzoate <=> 3,4-Dihydroxy-5-polyprenylbenzoate. Reaction R08770. No gene is listed for this step.
Step 3: 3,4-Dihydroxy-5-polyprenylbenzoate <=> 3-Methoxy-4-hydroxy-5-polyprenylbenzoate. 3,4-Dihydroxy-5-polyprenylbenzoate + S-Adenosyl-L-methionine <=> 3-Methoxy-4-hydroxy-5-polyprenylbenzoate + S-Adenosyl-L-homocysteine (R08771, EC 2.1.1.114). Catalysed by polyprenyldihydroxybenzoate methyltransferase / 3-demethylubiquinol 3-O-methyltransferase: Coq3 (124180253).
Step 4: 3-Methoxy-4-hydroxy-5-polyprenylbenzoate <=> 2-Polyprenyl-6-methoxyphenol. 3-Methoxy-4-hydroxy-5-polyprenylbenzoate <=> 2-Polyprenyl-6-methoxyphenol + CO2 (R08772, EC 4.1.1.130). Catalysed by 4-hydroxy-3-methoxy-5-polyprenylbenzoate decarboxylase: 124174746.
Step 5: 2-Polyprenyl-6-methoxyphenol <=> 2-Methoxy-6-all-trans-polyprenyl-1,4-benzoquinol. Reaction R13426. No gene is listed for this step.
Step 6: 2-Methoxy-6-all-trans-polyprenyl-1,4-benzoquinol <=> 5-Methoxy-2-methyl-3-(all-trans-polyprenyl)benzene-1,4-diol. S-Adenosyl-L-methionine + 2-Methoxy-6-all-trans-polyprenyl-1,4-benzoquinol <=> S-Adenosyl-L-homocysteine + 5-Methoxy-2-methyl-3-(all-trans-polyprenyl)benzene-1,4-diol (R09737, EC 2.1.1.201). Catalysed by 2-methoxy-6-polyprenyl-1,4-benzoquinol methylase: Coq5 (124177214).
Step 7: 5-Methoxy-2-methyl-3-(all-trans-polyprenyl)benzene-1,4-diol => 2-Polyprenyl-3-methyl-6-methoxy-1,4-benzoquinone. Reaction R13456. No gene is listed for this step.
Step 8: 2-Polyprenyl-3-methyl-6-methoxy-1,4-benzoquinone <=> 2-Polyprenyl-3-methyl-5-hydroxy-6-methoxy-1,4-benzoquinone. 2-Polyprenyl-3-methyl-6-methoxy-1,4-benzoquinone + NADH + Oxygen <=> 2-Polyprenyl-3-methyl-5-hydroxy-6-methoxy-1,4-benzoquinone + NAD+ + H2O (R13408, EC 1.14.13.253). Catalysed by 3-demethoxyubiquinone 3-hydroxylase (NADH): Coq7 (124183511).
Step 9: 2-Polyprenyl-3-methyl-5-hydroxy-6-methoxy-1,4-benzoquinone <=> Ubiquinone. 2-Polyprenyl-3-methyl-5-hydroxy-6-methoxy-1,4-benzoquinone + S-Adenosyl-L-methionine <=> Ubiquinone + S-Adenosyl-L-homocysteine (R08781, EC 2.1.1.64). Catalysed by polyprenyldihydroxybenzoate methyltransferase / 3-demethylubiquinol 3-O-methyltransferase: Coq3.

Reaction sequence 63:
Step 1: L-Glutamine <=> Carbamoyl phosphate. 2 ATP + L-Glutamine + HCO3- + H2O <=> 2 ADP + Orthophosphate + L-Glutamate + Carbamoyl phosphate (R00575, EC 6.3.5.5). Catalysed by carbamoyl-phosphate synthase / aspartate carbamoyltransferase / dihydroorotase: rudimentary (124176160).
Step 2: Carbamoyl phosphate <=> N-Carbamoyl-L-aspartate. Carbamoyl phosphate + L-Aspartate <=> Orthophosphate + N-Carbamoyl-L-aspartate (R01397, EC 2.1.3.2). Catalysed by carbamoyl-phosphate synthase / aspartate carbamoyltransferase / dihydroorotase: rudimentary.
Step 3: N-Carbamoyl-L-aspartate <=> (S)-Dihydroorotate. (S)-Dihydroorotate + H2O <=> N-Carbamoyl-L-aspartate (R01993, EC 3.5.2.3). Catalysed by carbamoyl-phosphate synthase / aspartate carbamoyltransferase / dihydroorotase: rudimentary.
Step 4: (S)-Dihydroorotate <=> Orotate. (S)-Dihydroorotate + Quinone <=> Orotate + Hydroquinone (R01868, EC 1.3.5.2). Catalysed by dihydroorotate dehydrogenase: Dhod (124187767).
Step 5: Orotate + 5-Phospho-alpha-D-ribose 1-diphosphate <=> Orotidine 5'-phosphate. Orotidine 5'-phosphate + Diphosphate <=> Orotate + 5-Phospho-alpha-D-ribose 1-diphosphate (R01870, EC 2.4.2.10). Catalysed by uridine monophosphate synthetase: r-l (124178362).
Step 6: Orotidine 5'-phosphate <=> UMP. Orotidine 5'-phosphate <=> UMP + CO2 (R00965, EC 4.1.1.23). Catalysed by uridine monophosphate synthetase: r-l.

Reaction sequence 64:
Step 1: Propanoyl-CoA <=> Propenoyl-CoA. Electron-transferring flavoprotein + Propanoyl-CoA <=> Reduced electron-transferring flavoprotein + Propenoyl-CoA (R04432, EC 1.3.8.1). Catalysed by butyryl-CoA dehydrogenase: Arc42.
Step 2: Propenoyl-CoA <=> 3-Hydroxypropionyl-CoA. 3-Hydroxypropionyl-CoA <=> Propenoyl-CoA + H2O (R03045, EC 4.2.1.17). Catalysed by enoyl-CoA hydratase / long-chain 3-hydroxyacyl-CoA dehydrogenase: Mtpalpha.
Step 3: 3-Hydroxypropionyl-CoA <=> 3-Hydroxypropanoate. 3-Hydroxypropanoate + CoA <=> 3-Hydroxypropionyl-CoA + H2O (R03158, EC 3.1.2.4). Catalysed by 3-hydroxyisobutyryl-CoA hydrolase: Hibch (124177548).
Step 4: 3-Hydroxypropanoate <=> 3-Oxopropanoate. 3-Hydroxypropanoate + NAD+ <=> 3-Oxopropanoate + NADH + H+ (R01608, EC 1.1.1.59). Catalysed by 3-hydroxyisobutyrate/3-hydroxypropionate dehydrogenase: 124175887.
Step 5: 3-Oxopropanoate <=> Acetyl-CoA. 3-Oxopropanoate + CoA + NAD+ <=> Acetyl-CoA + CO2 + NADH + H+ (R00705, EC 1.2.1.18, 1.2.1.27). Catalysed by malonate-semialdehyde dehydrogenase (acetylating) / methylmalonate-semialdehyde dehydrogenase: 124185237. Alternatively: 3-Oxopropanoate + CoA + NADP+ <=> Acetyl-CoA + CO2 + NADPH + H+ (R00706, EC 1.2.1.18). Catalysed by malonate-semialdehyde dehydrogenase (acetylating) / methylmalonate-semialdehyde dehydrogenase: 124185237.

Reaction sequence 65 (genes listed for only part of it):
Step 1: Xanthine <=> Urate. Reaction R02103 (ry, 124184089), as in step 7 of reaction sequence 11. Alternatively: Reaction R02107 (ry, 124184089), as in step 7 of reaction sequence 11.
Step 2: Urate <=> 5-Hydroxyisourate. Urate + Oxygen + H2O <=> 5-Hydroxyisourate + Hydrogen peroxide (R02106, EC 1.7.3.3). Catalysed by urate oxidase: 124175071.
Step 3: 5-Hydroxyisourate <=> 5-Hydroxy-2-oxo-4-ureido-2,5-dihydro-1H-imidazole-5-carboxylate. Reaction R06601. No gene is listed for this step.
Step 4: 5-Hydroxy-2-oxo-4-ureido-2,5-dihydro-1H-imidazole-5-carboxylate <=> (S)-Allantoin. 5-Hydroxy-2-oxo-4-ureido-2,5-dihydro-1H-imidazole-5-carboxylate <=> (S)-Allantoin + CO2 (R06604, EC 4.1.1.97). Catalysed by 2-oxo-4-hydroxy-4-carboxy-5-ureidoimidazoline decarboxylase: 124185496.
Step 5: (S)-Allantoin <=> Allantoate. (S)-Allantoin + H2O <=> Allantoate (R02425, EC 3.5.2.5). Catalysed by allantoinase: 124183871.
Step 6: Allantoate <=> Urea. Allantoate + H2O <=> (S)-Ureidoglycolate + Urea (R02422, EC 3.5.3.4). Catalysed by allantoicase: 124186334.

Reaction sequence 66 (genes listed for only part of it):
Step 1: (6Z,9Z,12Z,15Z,18Z,21Z)-Tetracosahexaenoyl-CoA => (2E,6Z,9Z,12Z,15Z,18Z,21Z)-Tetracosaheptaenoyl-CoA. Reaction R07934. No gene is listed for this step.
Step 2: (2E,6Z,9Z,12Z,15Z,18Z,21Z)-Tetracosaheptaenoyl-CoA => (3R,6Z,9Z,12Z,15Z,18Z,21Z)-3-Hydroxytetracosahexaenoyl-CoA. (3R,6Z,9Z,12Z,15Z,18Z,21Z)-3-Hydroxytetracosahexaenoyl-CoA <=> (2E,6Z,9Z,12Z,15Z,18Z,21Z)-Tetracosaheptaenoyl-CoA + H2O (R07935, EC 4.2.1.119). Catalysed by (3R)-3-hydroxyacyl-CoA dehydrogenase / 3a,7a,12a-trihydroxy-5b-cholest-24-enoyl-CoA hydratase / enoyl-CoA hydratase 2: Mfe2 (124183016).
Step 3: (3R,6Z,9Z,12Z,15Z,18Z,21Z)-3-Hydroxytetracosahexaenoyl-CoA => (6Z,9Z,12Z,15Z,18Z,21Z)-3-Oxotetracosahexaenoyl-CoA. (3R,6Z,9Z,12Z,15Z,18Z,21Z)-3-Hydroxytetracosahexaenoyl-CoA + NAD+ <=> (6Z,9Z,12Z,15Z,18Z,21Z)-3-Oxotetracosahexaenoyl-CoA + NADH + H+ (R07936, EC 1.1.1.-). Catalysed by (3R)-3-hydroxyacyl-CoA dehydrogenase / 3a,7a,12a-trihydroxy-5b-cholest-24-enoyl-CoA hydratase / enoyl-CoA hydratase 2: Mfe2.
Step 4: (6Z,9Z,12Z,15Z,18Z,21Z)-3-Oxotetracosahexaenoyl-CoA => (4Z,7Z,10Z,13Z,16Z,19Z)-Docosahexaenoyl-CoA. (4Z,7Z,10Z,13Z,16Z,19Z)-Docosahexaenoyl-CoA + Acetyl-CoA <=> CoA + (6Z,9Z,12Z,15Z,18Z,21Z)-3-Oxotetracosahexaenoyl-CoA (R07937, EC 2.3.1.176). Catalysed by sterol carrier protein 2: ScpX (124185463).
Step 5: New starting compound: (6Z,9Z,12Z,15Z,18Z)-Tetracosapentaenoyl-CoA => (2E,6Z,9Z,12Z,15Z,18Z)-Tetracosahexaenoyl-CoA. Reaction R07950. No gene is listed for this step.
Step 6: (2E,6Z,9Z,12Z,15Z,18Z)-Tetracosahexaenoyl-CoA => (3R,6Z,9Z,12Z,15Z,18Z)-3-Hydroxytetracosapentaenoyl-CoA. (3R,6Z,9Z,12Z,15Z,18Z)-3-Hydroxytetracosapentaenoyl-CoA <=> (2E,6Z,9Z,12Z,15Z,18Z)-Tetracosahexaenoyl-CoA + H2O (R07951, EC 4.2.1.119). Catalysed by (3R)-3-hydroxyacyl-CoA dehydrogenase / 3a,7a,12a-trihydroxy-5b-cholest-24-enoyl-CoA hydratase / enoyl-CoA hydratase 2: Mfe2.
Step 7: (3R,6Z,9Z,12Z,15Z,18Z)-3-Hydroxytetracosapentaenoyl-CoA => (6Z,9Z,12Z,15Z,18Z)-3-Oxotetracosapentaenoyl-CoA. (3R,6Z,9Z,12Z,15Z,18Z)-3-Hydroxytetracosapentaenoyl-CoA + NAD+ <=> (6Z,9Z,12Z,15Z,18Z)-3-Oxotetracosapentaenoyl-CoA + NADH + H+ (R07952, EC 1.1.1.-). Catalysed by (3R)-3-hydroxyacyl-CoA dehydrogenase / 3a,7a,12a-trihydroxy-5b-cholest-24-enoyl-CoA hydratase / enoyl-CoA hydratase 2: Mfe2.
Step 8: (6Z,9Z,12Z,15Z,18Z)-3-Oxotetracosapentaenoyl-CoA => (4Z,7Z,10Z,13Z,16Z)-Docosapentaenoyl-CoA. (4Z,7Z,10Z,13Z,16Z)-Docosapentaenoyl-CoA + Acetyl-CoA <=> CoA + (6Z,9Z,12Z,15Z,18Z)-3-Oxotetracosapentaenoyl-CoA (R07953, EC 2.3.1.176). Catalysed by sterol carrier protein 2: ScpX.

Reaction sequence 67 (genes listed for only part of it):
Step 1: (25S)-3alpha,7alpha,12alpha-Trihydroxy-5beta-cholestan-26-oyl-CoA <=> (24E)-3alpha,7alpha,12alpha-Trihydroxy-5beta-cholest-24-enoyl-CoA. Reaction R08735. No gene is listed for this step.
Step 2: (24E)-3alpha,7alpha,12alpha-Trihydroxy-5beta-cholest-24-enoyl-CoA <=> (24R,25R)-3alpha,7alpha,12alpha,24-Tetrahydroxy-5beta-cholestanoyl-CoA. (24R,25R)-3alpha,7alpha,12alpha,24-Tetrahydroxy-5beta-cholestanoyl-CoA <=> (24E)-3alpha,7alpha,12alpha-Trihydroxy-5beta-cholest-24-enoyl-CoA + H2O (R04813, EC 4.2.1.107). Catalysed by (3R)-3-hydroxyacyl-CoA dehydrogenase / 3a,7a,12a-trihydroxy-5b-cholest-24-enoyl-CoA hydratase / enoyl-CoA hydratase 2: Mfe2.
Step 3: (24R,25R)-3alpha,7alpha,12alpha,24-Tetrahydroxy-5beta-cholestanoyl-CoA <=> 3alpha,7alpha,12alpha-Trihydroxy-5beta-24-oxocholestanoyl-CoA. (24R,25R)-3alpha,7alpha,12alpha,24-Tetrahydroxy-5beta-cholestanoyl-CoA + NAD+ <=> 3alpha,7alpha,12alpha-Trihydroxy-5beta-24-oxocholestanoyl-CoA + NADH + H+ (R04812, EC 1.1.1.-). Catalysed by (3R)-3-hydroxyacyl-CoA dehydrogenase / 3a,7a,12a-trihydroxy-5b-cholest-24-enoyl-CoA hydratase / enoyl-CoA hydratase 2: Mfe2.
Step 4: 3alpha,7alpha,12alpha-Trihydroxy-5beta-24-oxocholestanoyl-CoA <=> Choloyl-CoA. Propanoyl-CoA + Choloyl-CoA <=> CoA + 3alpha,7alpha,12alpha-Trihydroxy-5beta-24-oxocholestanoyl-CoA (R03719, EC 2.3.1.176). Catalysed by sterol carrier protein 2: ScpX.
Step 5: New starting compound: (25S)-3alpha,7alpha-Dihydroxy-5beta-cholestanoyl-CoA <=> (24E)-3alpha,7alpha-Dihydroxy-5beta-cholest-24-enoyl-CoA. Reaction R08740. No gene is listed for this step.
Step 6: (24E)-3alpha,7alpha-Dihydroxy-5beta-cholest-24-enoyl-CoA <=> (24R,25R)-3alpha,7alpha,24-Trihydroxy-5beta-cholestanoyl-CoA. (24E)-3alpha,7alpha-Dihydroxy-5beta-cholest-24-enoyl-CoA + H2O <=> (24R,25R)-3alpha,7alpha,24-Trihydroxy-5beta-cholestanoyl-CoA (R04809, EC 4.2.1.107). Catalysed by (3R)-3-hydroxyacyl-CoA dehydrogenase / 3a,7a,12a-trihydroxy-5b-cholest-24-enoyl-CoA hydratase / enoyl-CoA hydratase 2: Mfe2.
Step 7: (24R,25R)-3alpha,7alpha,24-Trihydroxy-5beta-cholestanoyl-CoA <=> 3alpha,7alpha-Dihydroxy-5beta-24-oxocholestanoyl-CoA. (24R,25R)-3alpha,7alpha,24-Trihydroxy-5beta-cholestanoyl-CoA + NAD+ <=> 3alpha,7alpha-Dihydroxy-5beta-24-oxocholestanoyl-CoA + NADH + H+ (R04810, EC 1.1.1.-). Catalysed by (3R)-3-hydroxyacyl-CoA dehydrogenase / 3a,7a,12a-trihydroxy-5b-cholest-24-enoyl-CoA hydratase / enoyl-CoA hydratase 2: Mfe2.
Step 8: 3alpha,7alpha-Dihydroxy-5beta-24-oxocholestanoyl-CoA <=> Chenodeoxycholoyl-CoA. Propanoyl-CoA + Chenodeoxycholoyl-CoA <=> CoA + 3alpha,7alpha-Dihydroxy-5beta-24-oxocholestanoyl-CoA (R04811, EC 2.3.1.176). Catalysed by sterol carrier protein 2: ScpX.

Reaction sequence 68 (genes listed for only part of it):
Step 1: L-Glutamyl-tRNA(Glu) <=> (S)-4-Amino-5-oxopentanoate. Reaction R04109. No gene is listed for this step.
Step 2: (S)-4-Amino-5-oxopentanoate <=> 5-Aminolevulinate. Reaction R02272. No gene is listed for this step.
Step 3: 5-Aminolevulinate <=> Porphobilinogen. Reaction R00036 (Pbgs), as in step 2 of reaction sequence 13.
Step 4: Porphobilinogen <=> Hydroxymethylbilane. Reaction R00084 (l(3)02640), as in step 3 of reaction sequence 13.
Step 5: Hydroxymethylbilane <=> Uroporphyrinogen III. Reaction R03165 (Uros1), as in step 4 of reaction sequence 13.
Step 6: Uroporphyrinogen III <=> Coproporphyrinogen III. Reaction R03197 (Urod), as in step 5 of reaction sequence 13.
Step 7: Coproporphyrinogen III <=> Coproporphyrin III. Coproporphyrinogen III + 3 Oxygen <=> Coproporphyrin III + 3 Hydrogen peroxide (R04178, EC 1.3.3.15). Catalysed by protoporphyrinogen/coproporphyrinogen III oxidase: Ppox.
Step 8: Coproporphyrin III <=> Fe-coproporphyrin III. Fe-coproporphyrin III + 2 H+ <=> Coproporphyrin III + Fe2+ (R11329, EC 4.99.1.9). Catalysed by protoporphyrin/coproporphyrin ferrochelatase: FeCH.
Step 9: Fe-coproporphyrin III <=> Heme. Reaction R11522. No gene is listed for this step.

Reaction sequence 69 (genes listed for only part of it):
Step 1: (GlcNAc)3 (Man)5 (Asn)1 <=> (GlcNAc)3 (Man)3 (Asn)1. G00013 + 2 H2O <=> G00014 + 2 alpha-D-Mannose (R05984, EC 3.2.1.114). Catalysed by alpha-mannosidase II: alpha-Man-IIa (124180581).
Step 2: (GlcNAc)3 (Man)3 (Asn)1 <=> (GlcNAc)4 (Man)3 (Asn)1. UDP-N-acetyl-D-glucosamine + G00014 <=> UDP + G00015 (R05985, EC 2.4.1.143). Catalysed by alpha-1,6-mannosyl-glycoprotein beta-1,2-N-acetylglucosaminyltransferase: Mgat2 (124185721).
Step 3: (GlcNAc)4 (Man)3 (Asn)1 <=> (GlcNAc)5 (Man)3 (Asn)1. UDP-N-acetyl-D-glucosamine + G00015 <=> UDP + G00019 (R05986, EC 2.4.1.144). Catalysed by beta-1,4-mannosyl-glycoprotein beta-1,4-N-acetylglucosaminyltransferase: Mgat3 (124177954).
Step 4: From the product of step 2: (GlcNAc)4 (Man)3 (Asn)1 <=> (GlcNAc)5 (Man)3 (Asn)1. UDP-N-acetyl-D-glucosamine + G00015 <=> UDP + G00020 (R05987, EC 2.4.1.145). Catalysed by alpha-1,3-mannosylglycoprotein beta-1,4-N-acetylglucosaminyltransferase A/B: Mgat4a (124176108).
Step 5: (GlcNAc)5 (Man)3 (Asn)1 <=> (GlcNAc)6 (Man)3 (Asn)1. Reaction R05991. No gene is listed for this step.
Step 6: (GlcNAc)6 (Man)3 (Asn)1 <=> (GlcNAc)7 (Man)3 (Asn)1. Reaction R05992. No gene is listed for this step.
Step 7: From the product of step 2: (GlcNAc)4 (Man)3 (Asn)1 <=> Core fucose. GDP-L-fucose + G00015 <=> GDP + Core fucose (R05988, EC 2.4.1.68). Catalysed by glycoprotein 6-alpha-L-fucosyltransferase: FucT6 (124184228).
Step 8: Core fucose <=> (Gal)2 (GlcNAc)4 (LFuc)1 (Man)3 (Asn)1. Reaction R05989. No gene is listed for this step.
Step 9: (Gal)2 (GlcNAc)4 (LFuc)1 (Man)3 (Asn)1 <=> DS 3. Reaction R05990. No gene is listed for this step.

Reaction sequence 70 (genes listed for only part of it):
Step 1: L-Tryptophan <=> L-Formylkynurenine. L-Tryptophan + Oxygen <=> L-Formylkynurenine (R00678, EC 1.13.11.11). Catalysed by tryptophan 2,3-dioxygenase: vermilion (124181230).
Step 2: L-Formylkynurenine <=> L-Kynurenine. L-Formylkynurenine + H2O <=> Formate + L-Kynurenine (R01959, EC 3.5.1.9). Catalysed by arylformamidase: KFase (124177348).
Step 3: L-Kynurenine <=> 3-Hydroxy-L-kynurenine. L-Kynurenine + Oxygen + NADPH + H+ <=> 3-Hydroxy-L-kynurenine + NADP+ + H2O (R01960, EC 1.14.13.9). Catalysed by kynurenine 3-monooxygenase: cn (124183966).
Step 4: 3-Hydroxy-L-kynurenine <=> 3-Hydroxyanthranilate. Reaction R02668. No gene is listed for this step.
Step 5: 3-Hydroxyanthranilate <=> 2-Amino-3-carboxymuconate semialdehyde. Reaction R02665. No gene is listed for this step.
Step 6: 2-Amino-3-carboxymuconate semialdehyde <=> Quinolinate. Quinolinate + H2O <=> 2-Amino-3-carboxymuconate semialdehyde (R04293). Non-enzymatic.
Step 7: Quinolinate <=> Nicotinate D-ribonucleotide. Reaction R03348. No gene is listed for this step.
Step 8: Nicotinate D-ribonucleotide <=> Deamino-NAD+. ATP + Nicotinate D-ribonucleotide <=> Diphosphate + Deamino-NAD+ (R03005, EC 2.7.7.1, 2.7.7.18). Catalysed by nicotinamide mononucleotide adenylyltransferase: Nmnat (124181271).
Step 9: Deamino-NAD+ <=> NAD+. ATP + Deamino-NAD+ + L-Glutamine + H2O <=> AMP + Diphosphate + NAD+ + L-Glutamate (R00257, EC 6.3.5.1). Catalysed by NAD+ synthase (glutamine-hydrolysing): Nadsyn (124185156).

Reaction sequence 71 (genes listed for only part of it):
Step 1: L-Tyrosine <=> 3,4-Dihydroxy-L-phenylalanine. L-Tyrosine + Oxygen <=> 3,4-Dihydroxy-L-phenylalanine + H2O (R00731, EC 1.14.18.1). Catalysed by tyrosinase: 124187883. Alternatively: Tetrahydrobiopterin + L-Tyrosine + Oxygen <=> 3,4-Dihydroxy-L-phenylalanine + Dihydrobiopterin + H2O (R01815, EC 1.14.16.2). Catalysed by tyrosine 3-monooxygenase: ple (124176386).
Step 2: 3,4-Dihydroxy-L-phenylalanine <=> Dopamine. 3,4-Dihydroxy-L-phenylalanine <=> Dopamine + CO2 (R02080, EC 4.1.1.28). Catalysed by aromatic-L-amino-acid/L-tryptophan decarboxylase: 124175188, Ddc (124176998).
Step 3: Dopamine <=> L-Noradrenaline. Dopamine + 2 Ascorbate + Oxygen <=> L-Noradrenaline + 2 Monodehydroascorbate + H2O (R02535, EC 1.14.17.1). Catalysed by dopamine beta-monooxygenase: Tbh (124182105).
Step 4: L-Noradrenaline <=> L-Adrenaline. Reaction R02533. No gene is listed for this step.

Reaction sequence 72 (genes listed for only part of it):
Step 1: Keratan sulfate <=> (Gal)2 (GlcNAc)2 (S)3. Reaction R07805. No gene is listed for this step.
Step 2: (Gal)2 (GlcNAc)2 (S)3 <=> (Gal)2 (GlcNAc)2 (S)2. Reaction R07806. No gene is listed for this step.
Step 3: (Gal)2 (GlcNAc)2 (S)2 <=> (Gal)1 (GlcNAc)2 (S)2. G01977 + H2O <=> G13073 + D-Galactose (R07807, EC 3.2.1.23). Catalysed by beta-galactosidase: 124181944.
Step 4: (Gal)1 (GlcNAc)2 (S)2 <=> (Gal)1 (GlcNAc)2 (S)1. G13073 + H2O <=> G13074 + Sulfate (R07808, EC 3.1.6.14). Catalysed by N-acetylglucosamine-6-sulfatase: 124178011.
Step 5: (Gal)1 (GlcNAc)2 (S)1 <=> (Gal)1 (GlcNAc)1 (S)1. G13074 + H2O <=> G01391 + N-Acetyl-D-glucosamine (R07809, EC 3.2.1.52). Catalysed by hexosaminidase: 124175459, Hexo1 (124179926), 124185192.
Alternative to steps 4-5: (Gal)1 (GlcNAc)2 (S)2 <=> (Gal)1 (GlcNAc)1 (S)1. G13073 + H2O <=> G01391 + N-Acetyl-D-glucosamine 6-sulfate (R07810, EC 3.2.1.52). Catalysed by hexosaminidase: 124175459, Hexo1, 124185192.

Reaction sequence 73 (genes listed for only part of it):
Step 1: IMP <=> N6-(1,2-Dicarboxyethyl)-AMP. GTP + IMP + L-Aspartate <=> GDP + Orthophosphate + N6-(1,2-Dicarboxyethyl)-AMP (R01135, EC 6.3.4.4). Catalysed by adenylosuccinate synthase: Adss (124180164).
Step 2: N6-(1,2-Dicarboxyethyl)-AMP <=> AMP. Reaction R01083. No gene is listed for this step.
Step 3: AMP => ADP. ATP + AMP <=> 2 ADP (R00127, EC 2.7.4.3). Catalysed by adenylate kinase: Ak2 (124175700), 124178297, Ak1 (124182961); adenylate kinase: Ak6 (124186649). Alternatively: Nucleoside triphosphate + AMP <=> NDP + ADP (R00333, EC 2.7.4.10). Catalysed by nucleoside-triphosphate--adenylate kinase: Ak3 (124183720).
Step 4: ADP <=> ATP. ATP + NDP <=> ADP + Nucleoside triphosphate (R00331, EC 2.7.4.6). Catalysed by nucleoside-diphosphate kinase: awd, nmdyn-D7, 124181044.

Reaction sequence 74 (genes listed for only part of it):
Step 1: 1D-myo-Inositol 1,3,4,5-tetrakisphosphate <=> 1D-myo-Inositol 1,3,4-trisphosphate. 1D-myo-Inositol 1,3,4,5-tetrakisphosphate + H2O <=> 1D-myo-Inositol 1,3,4-trisphosphate + Orthophosphate (R03430, EC 3.1.3.56). Catalysed by inositol polyphosphate 5-phosphatase INPP5J/K: 124183356.
Step 2: 1D-myo-Inositol 1,3,4-trisphosphate <=> D-myo-Inositol 3,4-bisphosphate. 1D-myo-Inositol 1,3,4-trisphosphate + H2O <=> D-myo-Inositol 3,4-bisphosphate + Orthophosphate (R03427, EC 3.1.3.57). Catalysed by inositol polyphosphate 1-phosphatase: Ipp (124181696).
Step 3: D-myo-Inositol 3,4-bisphosphate <=> 1D-myo-Inositol 3-phosphate. Reaction R04372. No gene is listed for this step.
Step 4: 1D-myo-Inositol 3-phosphate <=> myo-Inositol. 1D-myo-Inositol 3-phosphate + H2O <=> myo-Inositol + Orthophosphate (R01187, EC 3.1.3.25). Catalysed by myo-inositol-1(or 4)-monophosphatase: 124175378, 124178481, 124178482, 124178483, 124178485.

Reaction sequence 75 (genes listed for only part of it):
Step 1: L-Tryptophan <=> 5-Hydroxy-L-tryptophan. Tetrahydrobiopterin + L-Tryptophan + Oxygen <=> 5-Hydroxy-L-tryptophan + Dihydrobiopterin + H2O (R01814, EC 1.14.16.4). Catalysed by tryptophan 5-monooxygenase: Trhn (124175292).
Step 2: 5-Hydroxy-L-tryptophan <=> Serotonin. 5-Hydroxy-L-tryptophan <=> Serotonin + CO2 (R02701, EC 4.1.1.28). Catalysed by aromatic-L-amino-acid/L-tryptophan decarboxylase: 124175188, Ddc.
Step 3: Serotonin <=> N-Acetylserotonin. Acetyl-CoA + Serotonin <=> CoA + N-Acetylserotonin (R02911, EC 2.3.1.87). Catalysed by arylalkylamine N-acetyltransferase: 124184793.
Step 4: N-Acetylserotonin <=> Melatonin. Reaction R03130. No gene is listed for this step.

Reaction sequence 76 (genes listed for only part of it):
Step 1: Dermatan sulfate <=> (GalNAc)2 (GlcA)1 (LIdoA)1 (S)3. Reaction R07820. No gene is listed for this step.
Step 2: (GalNAc)2 (GlcA)1 (LIdoA)1 (S)3 <=> (GalNAc)2 (GlcA)1 (LIdoA)1 (S)2. G13041 + H2O <=> G13042 + Sulfate (R07821, EC 3.1.6.13). Catalysed by iduronate 2-sulfatase: Ids.
Step 3: (GalNAc)2 (GlcA)1 (LIdoA)1 (S)2 <=> (GalNAc)2 (GlcA)1 (S)2. Reaction R07822. No gene is listed for this step.
Step 4: (GalNAc)2 (GlcA)1 (S)2 <=> (GalNAc)2 (GlcA)1 (S)1. G12336 + H2O <=> G13043 + Sulfate (R07823, EC 3.1.6.12). Catalysed by arylsulfatase B: 124176667, 124176668, 124185264.
Step 5: (GalNAc)2 (GlcA)1 (S)1 <=> DWA-2. G13043 + H2O <=> DWA-2 + N-Acetylgalactosamine (R07824, EC 3.2.1.35). Catalysed by hyaluronoglucosaminidase: 124185383.

Reaction sequence 77 (genes listed for only part of it):
Step 1: D-Glucose 1-phosphate <=> UDP-glucose. Reaction R00289 (UGP), as in step 3 of reaction sequence 45.
Step 2: UDP-glucose <=> Amylose. UDP-glucose + Amylose <=> UDP + Amylose (R00292, EC 2.4.1.11). Catalysed by glycogen synthase: GlyS (124180824).
Step 3: From the substrate of step 1: D-Glucose 1-phosphate <=> ADP-glucose. Reaction R00948. No gene is listed for this step.
Step 4: ADP-glucose <=> Amylose. Reaction R02421. No gene is listed for this step.
Step 5: Amylose <=> Starch (R02110, EC 2.4.1.18). Catalysed by 1,4-alpha-glucan branching enzyme: AGBE (124183897).

Reaction sequence 78 (genes listed for only part of it):
Step 1: Octanoyl-[acp] <=> [Lipoyl-carrier protein E2]-N6-octanoyl-L-lysine. Octanoyl-[acp] + Lipoyl-carrier protein E2 <=> [Lipoyl-carrier protein E2]-N6-octanoyl-L-lysine + Acyl-carrier protein (R12427, EC 2.3.1.181). Catalysed by lipoyltransferase 1: Lipt1 (124177911).
Step 2: [Lipoyl-carrier protein E2]-N6-octanoyl-L-lysine <=> Enzyme N6-(dihydrolipoyl)lysine. [Lipoyl-carrier protein E2]-N6-octanoyl-L-lysine + [Fe-S] cluster scaffold protein carrying a [4Fe-4S]2+ cluster + 2 S-Adenosyl-L-methionine + 2 Reduced [2Fe-2S] ferredoxin + 8 H+ <=> Enzyme N6-(dihydrolipoyl)lysine + [Fe-S] cluster scaffold protein + 2 Hydrogen sulfide + 4 Fe2+ + 2 L-Methionine + 2 5'-Deoxyadenosine + 2 Oxidized [2Fe-2S] ferredoxin (R12423, EC 2.8.1.8). Catalysed by lipoyl synthase: Las (124184464).
Step 3: From the substrate of step 1: Octanoyl-[acp] <=> [Glycine cleavage system H]-N6-octanoyl-L-lysine. Reaction R12428. No gene is listed for this step.
Step 4: [Glycine cleavage system H]-N6-octanoyl-L-lysine <=> Dihydrolipoylprotein. [Glycine cleavage system H]-N6-octanoyl-L-lysine + [Fe-S] cluster scaffold protein carrying a [4Fe-4S]2+ cluster + 2 S-Adenosyl-L-methionine + 2 Reduced [2Fe-2S] ferredoxin + 8 H+ <=> Dihydrolipoylprotein + [Fe-S] cluster scaffold protein + 2 Hydrogen sulfide + 4 Fe2+ + 2 L-Methionine + 2 5'-Deoxyadenosine + 2 Oxidized [2Fe-2S] ferredoxin (R12424, EC 2.8.1.8). Catalysed by lipoyl synthase: Las.

Reaction sequence 79 (genes listed for only part of it):
Step 1: Pregnenolone <=> 17alpha-Hydroxypregnenolone. Reaction R03783. No gene is listed for this step.

Name of this pathway: Metabolic pathways - Neodiprion fabricii
KEGG pathway nfb01100
